sone (cdanielmachado/carveme): Folate Metabolism
Organism: Shewanella oneidensis MR-1
15 reactions and 14 genes.
The model file names no subsystems; reactions are grouped by the subsystem or pathway that their identifiers have in BiGG, VMH, KEGG or MetaCyc, so a group may be only a fragment of its pathway.

1. Alkaline phosphatase  Dihydroneopterin (AKP1), EC 3.1.3.1
   2-Amino-4-hydroxy-6-(erythro-1,2,3-trihydroxypropyl)dihydropteridine triphosphate + 3 H2O => Dihydroneopterin + 2 H+ + 3 Phosphate  (cytosol)
   Genes: SO0830

2. Glycolaldehyde dehydrogenase (GCALDD), EC 1.2.1.21
   Glycolaldehyde + H2O + Nicotinamide adenine dinucleotide => Glycolate + 2 H+ + Nicotinamide adenine dinucleotide - reduced  (cytosol)

3. 2-amino-4-hydroxy-6-hydroxymethyldihydropteridine diphosphokinase (HPPK)
   ATP + 2 Amino 4 hydroxy 6 hydroxymethyl 7 8 dihydropteridine => AMP + H+ + 2 Amino 4 hydroxy 6 hydroxymethyl 7 8 dihydropteridine diphosphate C7H8N5O8P2  (cytosol)
   Genes: SO0871 or SO1292

4. Dihydropteroate synthase (FOLD3), EC 2.5.1.15
   4-Aminobenzoate + 2 Amino 4 hydroxy 6 hydroxymethyl 7 8 dihydropteridine diphosphate C7H8N5O8P2 => Dihydropteroate + Diphosphate  (cytosol)
   Genes: SO1292

5. Dihydrofolate reductase (DHFOR2)
   7,8-Dihydrofolate + Nicotinamide adenine dinucleotide phosphate <=> Nicotinamide adenine dinucleotide phosphate - reduced + Folate  (cytosol)
   Genes: SO3646

6. Folate reductase (FOLR2), EC 1.5.1.3
   Nicotinamide adenine dinucleotide phosphate - reduced + Folate => 7,8-Dihydrofolate + Nicotinamide adenine dinucleotide phosphate  (cytosol)
   Genes: SO3646

7. Aminomethyltransferase (FOMETRi), EC 2.1.2.10
   5-Formyltetrahydrofolate + H+ => H2O + 5,10-Methenyltetrahydrofolate  (cytosol)
   Genes: SO0774

8. Methenyltetrahydrofolate cyclohydrolase (MTHFC), EC 3.5.4.9
   H2O + 5,10-Methenyltetrahydrofolate <=> 10-Formyltetrahydrofolate + H+  (cytosol)
   Genes: SO0560 or SO1792

9. Formyltetrahydrofolate deformylase (FTHFD), EC 3.5.1.10
   10-Formyltetrahydrofolate + H2O => Formate + H+ + 5,6,7,8-Tetrahydrofolate  (cytosol)
   Genes: SO1624

10. Formate-tetrahydrofolate ligase (FTHFLi), EC 6.3.4.3
   ATP + Formate + 5,6,7,8-Tetrahydrofolate => 10-Formyltetrahydrofolate + ADP + Phosphate  (cytosol)
   Genes: SO0560

11. Glycine Cleavage System (GLYCL), EC 2.1.2.10
   Glycine + Nicotinamide adenine dinucleotide + 5,6,7,8-Tetrahydrofolate => CO2 + 5,10-Methylenetetrahydrofolate + Nicotinamide adenine dinucleotide - reduced + Ammonium  (cytosol)
   Genes: SO0781 or (SO0426 and SO0780 and SO0781) or (SO0426 and SO0779 and SO0780 and SO0781)

12. Methylenetetrahydrofolate dehydrogenase (NADP) (MTHFD), EC 1.5.1.5
   5,10-Methylenetetrahydrofolate + Nicotinamide adenine dinucleotide phosphate <=> 5,10-Methenyltetrahydrofolate + Nicotinamide adenine dinucleotide phosphate - reduced  (cytosol)
   Genes: SO0560 or SO1792

13. Tetrahydrofolate aminomethyltransferase (THFAT), EC 2.1.2.10
   H2O + 5,10-Methenyltetrahydrofolate => 5-Formyltetrahydrofolate + H+  (cytosol)
   Genes: SO3471

14. 5,10-methylenetetrahydrofolate reductase (NADH) (MTHFR2), EC 1.5.1.20
   2 H+ + 5,10-Methylenetetrahydrofolate + Nicotinamide adenine dinucleotide - reduced => 5-Methyltetrahydrofolate + Nicotinamide adenine dinucleotide  (cytosol)
   Genes: SO4054

15. 5,10-methylenetetrahydrofolate reductase (NADH) (MTHFR2_1), EC 1.5.1.20
   H+ + 5,10-Methylenetetrahydrofolate + Nicotinamide adenine dinucleotide - reduced => 5-Methyltetrahydrofolate + Nicotinamide adenine dinucleotide  (cytosol)
   Genes: SO4054

Genes: SO0830, SO3646, SO1292, SO0774, SO1624, SO0560, SO0781, SO0426, SO0780, SO0779, SO0871, SO1792, SO4054, SO3471